One subsystem of 504_or_mb1_mdr_rdr_dp_mb2_lib_bz_fix (JorgeAEP/JorgeEspejel_MasterThesis), a genome-scale metabolic model of an organism or community that the file does not name: 3 reactions and 4 genes.
The model file names no subsystems; reactions are grouped by the subsystem or pathway that their identifiers have in BiGG, VMH, KEGG or MetaCyc, so a group may be only a fragment of its pathway.

1. Glutathione peroxidase, EC 1.11.1.9
   2 Reduced glutathione + Hydrogen peroxide -> Oxidized glutathione + 2 H2O  (extracellular space)
   Genes: BJFLDI_03579

2. Glutathione peridoxase, EC 1.11.1.9
   2 Reduced glutathione + Hydrogen peroxide -> Oxidized glutathione + 2 H2O  (cytosol)
   Genes: BJFLDI_00534 or BJFLDI_02574 or BJFLDI_03579

3. 5-Oxoproline amidohydrolase (ATP-hydrolysing) (ir), EC 3.5.2.9
   5-Oxoproline + ATP + 2 H2O -> ADP + L-Glutamate + H+ + Phosphate  (cytosol)
   Genes: BJFLDI_05369

Genes: BJFLDI_03579, BJFLDI_00534, BJFLDI_02574, BJFLDI_05369

Subsystem: Glutathione metabolism